One subsystem of Pseudomonas_E_iridis_S37_bc32_testmultiplegenomes (TheMEMOLab/SalmonMicrobialGenomeAtlas_SMGA), a genome-scale metabolic model of an organism or community that the file does not name: 13 reactions and 8 genes.

- Glyceraldehyde 3-phosphate + proton + Pyruvate => Carbon dioxide + 1-deoxy-D-xylulose 5-phosphate in the cytosol. 1-deoxy-D-xylulose 5-phosphate synthase (EC 2.2.1.7), encoded by Pseudomonas_E_iridis_S37_bc32__testmultiplegenomes.RAST.CDS.5719.
- 1-deoxy-D-xylulose 5-phosphate + proton + Nicotinamide adenine dinucleotide phosphate - reduced <=> 2-C-methyl-D-erythritol 4-phosphate + Nicotinamide adenine dinucleotide phosphate in the cytosol. 1-deoxy-D-xylulose reductoisomerase, reversible, encoded by Pseudomonas_E_iridis_S37_bc32__testmultiplegenomes.RAST.CDS.3800.
- 2-C-methyl-D-erythritol 4-phosphate + CTP + proton => 4-(cytidine 5-diphospho)-2-C-methyl-D-erythritol + Diphosphate in the cytosol. 2-C-methyl-D-erythritol 4-phosphate cytidylyltransferase (EC 2.7.7.60), encoded by Pseudomonas_E_iridis_S37_bc32__testmultiplegenomes.RAST.CDS.3782.
- 4-(cytidine 5-diphospho)-2-C-methyl-D-erythritol + ATP => 2-phospho-4-(cytidine 5-diphospho)-2-C-methyl-D-erythritol + ADP + proton in the cytosol. 4-(cytidine 5-diphospho)-2-C-methyl-D-erythritol kinase (EC 2.7.1.148), encoded by Pseudomonas_E_iridis_S37_bc32__testmultiplegenomes.RAST.CDS.171.
- 2-phospho-4-(cytidine 5-diphospho)-2-C-methyl-D-erythritol => 2-C-methyl-D-erythritol 2,4-cyclodiphosphate + CMP in the cytosol. 2-C-methyl-D-erythritol 2,4-cyclodiphosphate synthase (EC 4.6.1.12), encoded by Pseudomonas_E_iridis_S37_bc32__testmultiplegenomes.RAST.CDS.3778.
- 2-C-methyl-D-erythritol 2,4-cyclodiphosphate + Nicotinamide adenine dinucleotide - reduced => 1-hydroxy-2-methyl-2-(E)-butenyl 4-diphosphate + Water + Nicotinamide adenine dinucleotide in the cytosol. 2C-methyl-D-erythritol 2,4 cyclodiphosphate dehydratase, no gene assigned.
- 1-hydroxy-2-methyl-2-(E)-butenyl 4-diphosphate + proton + Nicotinamide adenine dinucleotide - reduced => Dimethylallyl diphosphate + Water + Nicotinamide adenine dinucleotide in the cytosol. 1-hydroxy-2-methyl-2-(E)-butenyl 4-diphosphate reductase (dmpp) (EC 1.17.1.2), encoded by Pseudomonas_E_iridis_S37_bc32__testmultiplegenomes.RAST.CDS.73.
- 1-hydroxy-2-methyl-2-(E)-butenyl 4-diphosphate + proton + Nicotinamide adenine dinucleotide phosphate - reduced => Water + Isopentenyl diphosphate + Nicotinamide adenine dinucleotide phosphate in the cytosol. isopentenyl-diphosphateNAD(P)+ oxidoreductase, encoded by Pseudomonas_E_iridis_S37_bc32__testmultiplegenomes.RAST.CDS.73.
- all-trans-Heptaprenyl diphosphate + Isopentenyl diphosphate => all-trans-Octaprenyl diphosphate + Diphosphate in the cytosol. all-trans-Heptaprenyltransferase, no gene assigned.
- 7 Isopentenyl diphosphate + trans,trans,cis-Geranylgeranyl diphosphate => 7 Diphosphate + Undecaprenyl diphosphate in the cytosol. di-trans,poly-cis-Decaprenyl-diphosphate:isopentenyl-diphosphate, no gene assigned.
- Farnesyl diphosphate + 4 Isopentenyl diphosphate => all-trans-Heptaprenyl diphosphate + 4 Diphosphate in the cytosol. prenyl transferase, no gene assigned.
- ATP + 1-deoxy-D-xylulose => ADP + 1-deoxy-D-xylulose 5-phosphate + proton in the cytosol. 1-Deoxy-D-xylulose kinase (EC 2.7.1), encoded by Pseudomonas_E_iridis_S37_bc32__testmultiplegenomes.RAST.CDS.1923.
- 4-hydroxybenzoate + all-trans-Nonaprenyl diphosphate; solanesyl diphosphate <=> Nonaprenyl-4-hydroxybenzoate + Diphosphate in the cytosol. solanesyl-diphosphate:4-hydroxybenzoate nonaprenyltransferase, encoded by Pseudomonas_E_iridis_S37_bc32__testmultiplegenomes.RAST.CDS.5082.

Subsystem: Terpenoid backbone biosynthesis